Afipia (asaldivar93/cobra): Reactions with no subsystem (part 2 of 6)
Organism: an organism or community that the file does not name
1248 reactions and 2859 genes.

197. _RXN_9229
   (S)-S-adenosyl-L-methionine + 2-heptaprenyl-3-methyl-5-hydroxy-6-methoxy-1,4-benzoquinol <=> H+ + 2-[(2E,6E,10E,14E,18E,22E)-3,7,11,15,19,23,27-heptamethyloctacosa-2,6,10,14,18,22,26-heptaen-1-yl]-5,6-dimethoxy-3-methylbenzene-1,4-diol + S-Adenosyl-L-homocysteine  (cytosol)

198. _RXN_9227
   (S)-S-adenosyl-L-methionine + 2-[(2E,6E,10E,14E,18E,22E)-3,7,11,15,19,23,27-heptamethyloctacosa-2,6,10,14,18,22,26-heptaen-1-yl]-6-methoxybenzene-1,4-diol <=> H+ + 2-methoxy-3-methyl-6-all-trans-heptaprenyl-1,4-benzoquinol + S-Adenosyl-L-homocysteine  (cytosol)

199. _RXN_9225
   (S)-S-adenosyl-L-methionine + 2-heptaprenyl-6-hydroxyphenol <=> H+ + 2-[(2E,6E,10E,14E,18E,22E)-3,7,11,15,19,23,27-heptamethyloctacosa-2,6,10,14,18,22,26-heptaen-1-yl]-6-methoxyphenol + S-Adenosyl-L-homocysteine  (cytosol)

200. _RXN_9242
   (S)-S-adenosyl-L-methionine + 2-methoxy-6-[(2E,6E,10E,14E,18E,22E,26E,30E)-3,7,11,15,19,23,27,31,35-nonamethylhexatriaconta-2,6,10,14,18,22,26,30,34-nonaen-1-yl]benzene-1,4-diol <=> H+ + 2-methoxy-3-methyl-6-all-trans-nonaprenyl-1,4-benzoquinol + S-Adenosyl-L-homocysteine  (cytosol)

201. _21164_RXN
   (S)-S-adenosyl-L-methionine + 3-demethylubiquinol-9 <=> H+ + 2,3-dimethoxy-5-methyl-6-[(2E,6E,10E,14E,18E,22E,26E,30E)-3,7,11,15,19,23,27,31,35-nonamethylhexatriaconta-2,6,10,14,18,22,26,30,34-nonaen-1-yl]benzene-1,4-diol + S-Adenosyl-L-homocysteine  (cytosol)
   Genes: G-10586

202. _RXN_9240
   (S)-S-adenosyl-L-methionine + 2-nonaprenyl-6-hydroxyphenol <=> H+ + 2-methoxy-6-(all-trans-nonaprenyl)phenol + S-Adenosyl-L-homocysteine  (cytosol)

203. _RXN_9237
   (S)-S-adenosyl-L-methionine + 2-decaprenyl-5-hydroxy-6-methoxy-3-methyl-1,4-benzoquinol <=> H+ + Q10h2 + S-Adenosyl-L-homocysteine  (cytosol)
   Genes: HS05632 or G-55027

204. _RXN_9235
   (S)-S-adenosyl-L-methionine + 2-[(2E,6E,10E,14E,18E,22E,26E,30E,34E)-3,7,11,15,19,23,27,31,35,39-decamethyltetraconta-2,6,10,14,18,22,26,30,34,38-decaen-1-yl]-6-methoxybenzene-1,4-diol <=> H+ + 2-decaprenyl-6-methoxy-3-methyl-1,4-benzoquinol + S-Adenosyl-L-homocysteine  (cytosol)
   Genes: HS03347 or G-55028

205. _RXN_9233
   (S)-S-adenosyl-L-methionine + 2-decaprenyl-6-hydroxyphenol <=> H+ + 2-[(2E,6E,10E,14E,18E,22E,26E,30E,34E)-3,7,11,15,19,23,27,31,35,39-decamethyltetraconta-2,6,10,14,18,22,26,30,34,38-decaen-1-yl]-6-methoxyphenol + S-Adenosyl-L-homocysteine  (cytosol)
   Genes: G-55027

206. _RXN_11475
   (S)-S-adenosyl-L-methionine + Malonyl-[acyl-carrier protein] <=> Malonyl-[acp] methyl ester + S-Adenosyl-L-homocysteine  (cytosol)
   Genes: EG10119

207. _2_OCTAPRENYL_6_OHPHENOL_METHY_RXN
   (S)-S-adenosyl-L-methionine + 2-Octaprenyl-6-hydroxyphenol <=> H+ + 2-Octaprenyl-6-methoxyphenol + S-Adenosyl-L-homocysteine  (cytosol)
   Genes: EG11143

208. _2_OCTAPRENYL_6_METHOXYPHENOL_HYDROX_RXN
   2-Octaprenyl-6-methoxyphenol + O2 + NADPH + H+ => 2-Octaprenyl-6-methoxy-1,4-benzoquinol + H2O + NADP+  (cytosol)
   Genes: G-55024 or EG11324

209. _2_OCTAPRENYL_METHOXY_BENZOQ_METH_RXN
   (S)-S-adenosyl-L-methionine + 2-Octaprenyl-6-methoxy-1,4-benzoquinol <=> H+ + S-Adenosyl-L-homocysteine + 2-Octaprenyl-3-methyl-6-methoxy- 1,4-benzoquinol  (cytosol)
   Genes: EG11473

210. _DHHB_METHYLTRANSFER_RXN
   (S)-S-adenosyl-L-methionine + 2-Octaprenyl-3-methyl-5-hydroxy-6-methoxy-1,4-benzoquinol <=> H+ + Ubiquinol-8 + S-Adenosyl-L-homocysteine  (cytosol)
   Genes: EG11143

211. _RXN_13826
   (S)-S-adenosyl-L-methionine + NNXVOJHDIACVHI-DLNMIVMTSA-H <=> Precorrin 8 + S-Adenosyl-L-homocysteine + 2 H+  (cytosol)
   Genes: G-489

212. _RXN_13824
   (S)-S-adenosyl-L-methionine + Precorrin 6B + H+ <=> NNXVOJHDIACVHI-DLNMIVMTSA-H + S-Adenosyl-L-homocysteine + CO2  (cytosol)
   Genes: G-489

213. _RXN_8675
   (S)-S-adenosyl-L-methionine + 3,3',3'',3'''-[(12S,13S)-3,8,13,17-tetrakis(carboxymethyl)-13-methyl-5,10,12,13,20,24-hexahydroporphyrin-2,7,12,18-tetrayl]tetrapropanoic acid <=> S-Adenosyl-L-homocysteine + Dihydrosirohydrochlorin  (cytosol)
   Genes: G-508 or STM3477 or G-9411 or G3O-32035 or EG10188

214. _R322_RXN
   Precorrin 5 + (S)-S-adenosyl-L-methionine + H2O <=> Acetate + S-Adenosyl-L-homocysteine + Precorrin 6A + 2 H+  (cytosol)
   Genes: G-499

215. _211133_RXN
   (S)-S-adenosyl-L-methionine + Precorrin 4 <=> Precorrin 5 + S-Adenosyl-L-homocysteine + H+  (cytosol)
   Genes: G-498

216. _211131_RXN
   (S)-S-adenosyl-L-methionine + Precorrin 3B <=> 2 H+ + Precorrin 4 + S-Adenosyl-L-homocysteine  (cytosol)
   Genes: G-497

217. _211130_RXN
   (S)-S-adenosyl-L-methionine + Dihydrosirohydrochlorin <=> H+ + S-Adenosyl-L-homocysteine + Precorrin 3 A  (cytosol)
   Genes: G-509

218. _RXN1G_2527
   (S)-S-adenosyl-L-methionine + a cis,cis-delta19-37-C56:2-[acp] + H2O <=> a cis-delta19-37-hydroxy-38-methyl-C57:1-[acp] + S-Adenosyl-L-homocysteine + H+  (cytosol)
   Genes: G185E-4785

219. _RXN_15342
   (S)-S-adenosyl-L-methionine + a trans-delta18-37-hydroxy-20,38-dimethyl-C58:1-[acp] <=> a trans-delta18-37-methoxy-20,38-dimethyl-C58:1-[acp] + S-Adenosyl-L-homocysteine + H+  (cytosol)
   Genes: G185E-4786

220. _RXN_15340
   (S)-S-adenosyl-L-methionine + a cis-delta19-37-hydroxy-38-methyl-C57:1-[acp] <=> a cis-delta19-37-methoxy-38-methyl-C57:1-[acp] + S-Adenosyl-L-homocysteine + H+  (cytosol)
   Genes: G185E-4786

221. _RXN1G_3660
   (S)-S-adenosyl-L-methionine + a cis-delta21-39-hydroxy-40-methyl-C59:1-[acp] <=> a trans-delta20-39-hydroxy-40-methyl-C60:1-[acp] + S-Adenosyl-L-homocysteine + H+  (cytosol)
   Genes: G185E-4788

222. _RXN1G_3641
   (S)-S-adenosyl-L-methionine + a cis-delta21-39-oxo-40-methyl-C59:1-[acp] <=> a cis-keto-C60-meroacyl-[acp] + S-Adenosyl-L-homocysteine + H+  (cytosol)
   Genes: G185E-4787

223. _RXN1G_3613
   (S)-S-adenosyl-L-methionine + a cis,cis-delta21,39-C58:2-[acp] + H2O <=> a cis-delta21-39-hydroxy-40-methyl-C59:1-[acp] + S-Adenosyl-L-homocysteine + H+  (cytosol)
   Genes: G185E-4785

224. _RXN1G_3256
   (S)-S-adenosyl-L-methionine + a trans-delta18-37-methoxy-20,38-dimethyl-C58:1-[acp] <=> a trans-methoxy-C60-meroacyl-[acp] + S-Adenosyl-L-homocysteine + H+  (cytosol)
   Genes: G185E-4635

225. _RXN1G_3232
   (S)-S-adenosyl-L-methionine + a cis-delta19-37-hydroxy-38-methyl-C57:1-[acp] <=> a trans-delta18-37-hydroxy-20,38-dimethyl-C58:1-[acp] + S-Adenosyl-L-homocysteine + H+  (cytosol)
   Genes: G185E-4788

226. _RXN1G_2544
   (S)-S-adenosyl-L-methionine + a cis-delta19-37-methoxy-38-methyl-C57:1-[acp] <=> a cis-methoxy-C59-meroacyl-[acp] + S-Adenosyl-L-homocysteine + H+  (cytosol)
   Genes: G185E-4787

227. _RXN1G_45
   2 (S)-S-adenosyl-L-methionine + a cis,cis-delta19,31-C50:2-[acp] <=> 2 S-Adenosyl-L-homocysteine + 2 H+ + a C52-alpha-meroacyl-[acp]  (cytosol)
   Genes: G185E-4787 or G185E-4597

228. _RXN_7605
   (S)-S-adenosyl-L-methionine + Demethylated-methyl-acceptors <=> S-Adenosyl-L-homocysteine + Methylated-methyl-acceptors + H+  (cytosol)

229. _ADENOSYLHOMOCYSTEINASE_RXN
   S-Adenosyl-L-homocysteine + H2O <=> L-Homocysteine + Adenosine  (cytosol)
   Genes: G-6562 or HS02273

230. _ADENODEAMIN_RXN
   Adenosine + H2O + H+ => Inosine + Ammonia  (cytosol)
   Genes: HS02191 or EG10030

231. _INOPHOSPHOR_RXN
   Inosine + Phosphate <=> Hypoxanthine + Alpha-D-Ribose 1-phosphate  (cytosol)
   Genes: HS02151 or G85 or EG10222 or EG12159

232. _RXN_7682
   Hypoxanthine + NAD+ + H2O => Xanthine + NADH + H+  (cytosol)
   Genes: AT4G34890 or G-11600 or HS08270 or G7487 or G7486 or G7485

233. _RXN0_1402
   Alpha-D-Ribose 1-phosphate + ATP => ADP + 1,5-di-O-phosphonato-alpha-D-ribofuranose + H+  (cytosol)

234. _PHOSPHORIBOKINASE_RXN
   D-Ribose 5-phosphate + ATP <=> ADP + 1,5-di-O-phosphonato-alpha-D-ribofuranose + H+  (cytosol)

235. _HOMOCYSMET_RXN
   5 Methyltetrahydropteroyltri L glutamate + L-Homocysteine => Tetrahydropteroyltri L glutamate + L-Methionine  (cytosol)
   Genes: YER091C or G-7121 or AT5G17920 or AT3G03780 or G-9131 or G18NG-10711 or G-11130 or EG10584

236. _RXN_15264
   (S)-S-adenosyl-L-methionine + 3-[(1-carboxylatovinyl)oxy]benzoate + H2O <=> 3-{3-[(2R,3S,4R,5R)-5-(6-amino-9H-purin-9-yl)-3,4-dihydroxytetrahydrofuran-2-yl]propanoyl}benzoic acid + L-Methionine + Bicarbonate + H+  (cytosol)
   Genes: G-17947

237. _RXN_14910
   3-{3-[(2R,3S,4R,5R)-5-(6-amino-9H-purin-9-yl)-3,4-dihydroxytetrahydrofuran-2-yl]propanoyl}benzoic acid + H2O + H+ => Futalosine + Ammonia  (cytosol)
   Genes: G-17733

238. _RXN_9780
   Futalosine + H2O => De-hypoxanthine futalosine + Hypoxanthine  (cytosol)
   Genes: G-10895

239. _CARBPSYN_RXN
   2 ATP + L-Glutamine + Bicarbonate + H2O => 2 ADP + Carbamoyl phosphate + L-Glutamate + 2 H+ + Phosphate  (cytosol)
   Genes: EG10135 or EG10134 or YOR303W or YJR109C or YJL130C or BSU15510 or BSU15520 or HS01483 or G-297 or G-296

240. _2139_RXN
   N2-Acetyl-L-ornithine + Carbamoyl phosphate <=> H+ + (2S)-2-(acetylamino)-5-[(aminocarbonyl)amino]pentanoic acid + Phosphate  (cytosol)
   Genes: G-9346

241. _RXN_7933
   (2S)-2-(acetylamino)-5-[(aminocarbonyl)amino]pentanoic acid + H2O => L-Citrulline + Acetate  (cytosol)
   Genes: G-9347

242. _ASPCARBTRANS_RXN
   1-deoxy-1-(N6-lysino)-D-fructose + Carbamoyl phosphate <=> H+ + N-Carbamoyl-L-aspartate + Phosphate  (cytosol)
   Genes: G-209 or HS01483 or AT3G20330 or BSU15490 or YJL130C or EG10811 or EG10805

243. _DIHYDROOROT_RXN
   H+ + N-Carbamoyl-L-aspartate <=> (S)-Dihydroorotate + H2O  (cytosol)
   Genes: HS01483 or BSU15500 or YLR420W or EG10806

244. _RXN_14196
   Carbamoyl phosphate + ADP <=> Carbamate + ATP  (cytosol)
   Genes: G-44130 or G-150

245. _RXN0_5222
   Carbamate + 2 H+ => Ammonia + CO2  (cytosol)
   Genes: G-14985

246. _GLUTRACE_RXN
   L-Glutamate <=> D-Glutamate  (cytosol)
   Genes: G185E-5517 or G-11846 or EG11204

247. _UDP_NACMURALA_GLU_LIG_RXN
   NTMMCWJNQNKACG-KBKUWGQMSA-K + D-Glutamate + ATP <=> OJZCATPXPWFLHF-HPUCEMLMSA-N + Phosphate + ADP + H+  (cytosol)
   Genes: G-9476 or G185E-6363 or EG10620

248. _6327_RXN
   OJZCATPXPWFLHF-HPUCEMLMSA-N + L-Lysine + ATP <=> H+ + Phosphate + UDP-N-acetylmuramoyl-L-alanyl-gamma-D-glutamyl-L-lysine + ADP  (cytosol)
   Genes: G-9473 or G-12446

249. _63210_RXN
   UDP-N-acetylmuramoyl-L-alanyl-gamma-D-glutamyl-L-lysine + D-Alanyl-D-alanine + ATP <=> H+ + UDP-N-acetylmuramoyl-L-alanyl-D-glutamyl-L-lysyl-D-alanyl-D-alanine + Phosphate + ADP  (cytosol)
   Genes: G-9475

250. _UDP_NACMURALGLDAPLIG_RXN
   OJZCATPXPWFLHF-HPUCEMLMSA-N + Meso-2,6-Diaminoheptanedioate + ATP <=> H+ + UDP-N-acetylmuramoyl-L-alanyl-D-gamma-glutamyl-meso-2,6-diaminopimelate + Phosphate + ADP  (cytosol)
   Genes: G185E-6366 or EG10621

251. _UDP_NACMURALGLDAPAALIG_RXN
   UDP-N-acetylmuramoyl-L-alanyl-D-gamma-glutamyl-meso-2,6-diaminopimelate + D-Alanyl-D-alanine + ATP <=> H+ + UDP-N-acetylmuramoyl-L-alanyl-D-glutamyl-meso-2,6-diaminopimeloyl-D-alanyl-D-alanine + Phosphate + ADP  (cytosol)
   Genes: G185E-6365 or EG10622

252. _PHOSNACMURPENTATRANS_RXN
   UDP-N-acetylmuramoyl-L-alanyl-D-glutamyl-meso-2,6-diaminopimeloyl-D-alanyl-D-alanine + (2Z,6Z,10Z,14Z,18Z,22Z,26Z,30Z,34E,38E)-3,7,11,15,19,23,27,31,35,39,43-undecamethyltetratetraconta-2,6,10,14,18,22,26,30,34,38,42-undecaen-1-yl phosphate <=> Undecaprenyl-diphospho-N-acetylmuramoyl-L-alanyl-D-glutamyl-meso-2,6-diaminopimeloyl-D-alanyl-D-alanine + UMP  (cytosol)
   Genes: EG10604

253. _NACGLCTRANS_RXN
   Undecaprenyl-diphospho-N-acetylmuramoyl-L-alanyl-D-glutamyl-meso-2,6-diaminopimeloyl-D-alanyl-D-alanine + UDP-N-acetyl-D-glucosamine <=> H+ + C6 + UDP  (cytosol)
   Genes: EG10623

254. _BM_Peptidoglycan
   0.0001 Undecaprenyl-diphospho-N-acetylmuramoyl-L-alanyl-D-glutamyl-meso-2,6-diaminopimeloyl-D-alanyl-D-alanine [cytosol] + 7.6753e-06 CPD-17985 [periplasm] + 7.6753e-06 CPD0-2579 [periplasm] + 7.6753e-06 CPD-17986 [periplasm] + 7.6753e-06 CPD-18809 [periplasm] + 7.6753e-06 CPD-17987 [periplasm] + 7.6753e-06 CPD-17988 [periplasm] + 1.6735e-06 Gro-P-Teichoic-peptidoglycan [periplasm] => Peptidoglycan [cytosol]

255. _GLCNACPTRANS_RXN
   UDP-N-acetyl-D-glucosamine + (2Z,6Z,10Z,14Z,18Z,22Z,26Z,30Z,34E,38E)-3,7,11,15,19,23,27,31,35,39,43-undecamethyltetratetraconta-2,6,10,14,18,22,26,30,34,38,42-undecaen-1-yl phosphate <=> Undecaprenyl diphospho N-acetyl-glucosamine + UMP  (cytosol)
   Genes: BSU35530 or G-17611 or G-44667 or G-44679 or EG10840

256. _TEICHOICSYN2_RXN
   LFTYTUAZOPRMMI-ZYQOOJPVSA-L + Undecaprenyl diphospho N-acetyl-glucosamine <=> 2-acetamido-4-O-(2-acetamido-2-deoxy-beta-D-mannopyranosyl)-2-deoxy-1-O-{[({[(2Z,6Z,10Z,14Z,18Z,22Z,26Z,30Z,34E,38E)-3,7,11,15,19,23,27,31,35,39,43-undecamethyltetratetraconta-2,6,10,14,18,22,26,30,34,38,42-undecaen-1-yl]oxy}phosphinato)oxy]phosphinato}-alpha-D-glucopyranose + UDP + H+  (cytosol)
   Genes: BSU35750 or G-44661 or G-44684

257. _TEICHOICSYN3_RXN
   2-acetamido-4-O-(2-acetamido-2-deoxy-beta-D-mannopyranosyl)-2-deoxy-1-O-{[({[(2Z,6Z,10Z,14Z,18Z,22Z,26Z,30Z,34E,38E)-3,7,11,15,19,23,27,31,35,39,43-undecamethyltetratetraconta-2,6,10,14,18,22,26,30,34,38,42-undecaen-1-yl]oxy}phosphinato)oxy]phosphinato}-alpha-D-glucopyranose + CDPglycerol <=> H+ + CPD-5802 + CMP  (cytosol)
   Genes: BSU35760 or G-44662 or G-44683

258. _TEICHOICSYN4_RXN
   CPD-5802 + CDPglycerol <=> (Gro-P)n-Gro-P-ManNAc-GlcNAc-PP-undecaprenol + CMP  (cytosol)
   Genes: BSU35720 or G-44663

259. _TEICHOICSYN5_RXN
   UDPglucose + (Gro-P)n-Gro-P-ManNAc-GlcNAc-PP-undecaprenol <=> Teichoic-P-Gro-Glc + UDP + H+  (cytosol)
   Genes: BSU35730

260. _RXN_12002
   ATP + UMP <=> ADP + UDP  (cytosol)
   Genes: HS08663 or AT5G26667 or YKL024C or EG11539

261. _URIDINEKIN_RXN
   Uridine + ATP <=> H+ + UMP + ADP  (cytosol)
   Genes: AT5G40870 or HS05429 or HS07003 or YNR012W or EG11701

262. _RXN0_2361
   NQBRVZNDBBMBLJ-MQTLHLSBSA-K + (2S,6R)-2-azaniumyl-6-{[(4R)-4-{[(2S)-2-azaniumylpropanoyl]amino}-4-carboxylatobutanoyl]amino}heptanedioate + ATP <=> H+ + UDP-N-acetylmuramoyl-L-alanyl-D-gamma-glutamyl-meso-2,6-diaminopimelate + ADP + Phosphate  (cytosol)
   Genes: G-55109 or EG12440

263. _RXN_12234
   CPD-13162 + L-Glutamate => CPD-13163 + 2-Oxoglutarate  (cytosol)
   Genes: G-12619

264. _BRANCHED_CHAINAMINOTRANSFERVAL_RXN
   L-Glutamate + 3-Methyl-2-oxobutanoate <=> L-Valine + 2-Oxoglutarate  (cytosol)
   Genes: G-9096 or YHR208W or G-9241 or EG10497

265. _RXN_10814
   2-oxo-3-phenylpropanoate + L-Glutamate <=> L-Phenylalanine + 2-Oxoglutarate  (cytosol)
   Genes: G-11507 or G-17922 or G-17921 or YGL202W or G-276 or G-272 or EG11040 or EG10096 or EG10497

266. _ASPAMINOTRANS_RXN
   Oxaloacetate + L-Glutamate <=> 1-deoxy-1-(N6-lysino)-D-fructose + 2-Oxoglutarate  (cytosol)
   Genes: G-9576 or G-9912 or G-9913 or YLR027C or G-9927 or G-9928 or G-12236 or G-15379 or EG10096

267. _GLUTAMATE_SYNTHASE_FERREDOXIN_RXN
   2-Oxoglutarate + L-Glutamine + 2 H+ + 2 Reduced ferredoxin => 2 L-Glutamate + 2 Oxidized ferredoxin  (cytosol)
   Genes: SYNPCC7942_0890 or AT5G04140

268. _L_GLN_FRUCT_6_P_AMINOTRANS_RXN
   Beta-D-Fructose 6-phosphate + L-Glutamine <=> D-Glucosamine 6-phosphate + L-Glutamate  (cytosol)
   Genes: G-10016 or HS09974 or G-10018 or G-12599 or G-12600 or G-14914 or AT3G24090 or G-58748 or EG10382

269. _54210_RXN
   D-Glucosamine 6-phosphate <=> D-Glucosamine 1-phosphate  (cytosol)
   Genes: EG11553 or G-58750 or G-12601

270. _RXN_12231
   H+ + D-Glucosamine 1-phosphate + GTP <=> CPD-13160 + Diphosphate  (cytosol)
   Genes: G-12602

271. _RXN_12232
   CPD-13160 + Acetyl-CoA <=> H+ + CPD-13161 + CoA  (cytosol)
   Genes: G-12615

272. _RXN_12233
   CPD-13161 => CPD-13162 + H2O  (cytosol)
   Genes: G-12617

273. _231157_RXN
   Acetyl-CoA + D-Glucosamine 1-phosphate <=> 1-(N-acetyl-alpha-D-glucosamine) phosphate + CoA + H+  (cytosol)
   Genes: G-58749 or EG11198

274. _NAG1P_URIDYLTRANS_RXN
   UTP + 1-(N-acetyl-alpha-D-glucosamine) phosphate + H+ <=> UDP-N-acetyl-D-glucosamine + Diphosphate  (cytosol)
   Genes: YDL103C or G-10033 or G-14920 or AT2G35020 or G-58749 or EG11198

275. _UDPNACETYLGLUCOSAMACYLTRANS_RXN
   UDP-N-acetyl-D-glucosamine + (R)-3-Hydroxytetradecanoyl-[acyl-carrier protein] <=> UDP-3-O-(3-hydroxytetradecanoyl)-N-acetylglucosamine + Acyl carrier protein  (cytosol)
   Genes: EG10545

276. _UDPHYDROXYMYRGLUCOSAMNACETYLTRANS_RXN
   (R)-3-Hydroxytetradecanoyl-[acyl-carrier protein] + UDP-3-O-[(3R)-3-hydroxytetradecanoyl]-alpha-D-glucosamine <=> UDP-2,3-bis(3-hydroxytetradecanoyl)glucosamine + Acyl carrier protein + H+  (cytosol)
   Genes: EG10316

277. _231179_RXN
   Cis-hexadec-9-enoyl-[acyl-carrier protein] (n-C16:1) + Malonyl-[acyl-carrier protein] + H+ <=> 3-oxo-cis-vaccenoyl-ACPs + CO2 + Acyl carrier protein  (cytosol)
   Genes: EG12606

278. _RXN_9556
   3-oxo-cis-vaccenoyl-ACPs + NADPH + H+ <=> (R)-3-hydroxy-cis-vacc-11-enoyl-[acyl-carrier protein] + NADP+  (cytosol)
   Genes: EG11318

279. _RXN_9557
   (R)-3-hydroxy-cis-vacc-11-enoyl-[acyl-carrier protein] <=> a ( 2-trans-11-cis)-octadeca-2,11-dienoyl-[acyl-carrier protein] + H2O  (cytosol)
   Genes: EG11284

280. _RXN_9548
   Octadecanoyl-ACP (n-C18:0ACP) + H2O <=> Octadecanoate (n-C18:0) + Acyl carrier protein + H+  (cytosol)

281. _RXN_9632
   Palmitoyl-ACP (n-C16:0ACP) + Malonyl-[acyl-carrier protein] + H+ <=> 3-Ketostearoyl-[acp] + CO2 + Acyl carrier protein  (cytosol)
   Genes: G-10790 or G185E-6762

282. _RXN_9633
   3-Ketostearoyl-[acp] + NADPH + H+ <=> (R)-3-Hydroxyoctadecanoyl-[acyl-carrier protein] + NADP+  (cytosol)
   Genes: AT1G24360 or G185E-6762

283. _RXN_9634
   (R)-3-Hydroxyoctadecanoyl-[acyl-carrier protein] <=> Trans-octadec-2-enoyl-[acyl-carrier protein] + H2O  (cytosol)
   Genes: G185E-6762

284. _RXN_9635
   Trans-octadec-2-enoyl-[acyl-carrier protein] + NADH + H+ <=> Octadecanoyl-ACP (n-C18:0ACP) + NAD+  (cytosol)
   Genes: G-10792 or G185E-6762

285. _RXN1G_368
   Octadecanoyl-ACP (n-C18:0ACP) + Malonyl-CoA + H+ <=> 3-oxo-arachidoyl-ACPs + CO2 + CoA  (cytosol)
   Genes: G185E-6762

286. _RXN1G_349
   3-oxo-arachidoyl-ACPs + NADPH + H+ <=> R-3-hydroxyarachidoyl-ACPs + NADP+  (cytosol)
   Genes: G185E-6762

287. _RXN1G_320
   R-3-hydroxyarachidoyl-ACPs <=> a trans-eicos-2-enoyl-[acp] + H2O  (cytosol)
   Genes: G185E-6762

288. _RXN1G_395
   a trans-eicos-2-enoyl-[acp] + NADH + H+ <=> Arachidoyl-ACPs + NAD+  (cytosol)
   Genes: G185E-6762

289. _RXN1G_445
   Arachidoyl-ACPs + Malonyl-CoA + H+ <=> 3-oxo-behenoyl-ACPs + CO2 + CoA  (cytosol)
   Genes: G185E-6762

290. _RXN1G_469
   3-oxo-behenoyl-ACPs + NADPH + H+ <=> R-3-hydroxybehenoyl-ACPs + NADP+  (cytosol)
   Genes: G185E-6762

291. _RXN1G_363
   R-3-hydroxybehenoyl-ACPs <=> a trans-docos-2-enoyl-[acp] + H2O  (cytosol)
   Genes: G185E-4778 or G185E-4777 or G185E-6762

292. _RXN1G_30
   a trans-docos-2-enoyl-[acp] <=> a cis-docos-3-enoyl-[acp]  (cytosol)
   Genes: G185E-5309 or G185E-5308

293. _RXN1G_26
   a cis-docos-3-enoyl-[acp] + Malonyl-[acyl-carrier protein] + H+ <=> a cis-delta5-3-oxo-C24:1-[acp] + Acyl carrier protein + CO2  (cytosol)
   Genes: G185E-6461

294. _RXN_9550
   Cis-hexadec-9-enoyl-[acyl-carrier protein] (n-C16:1) + H2O <=> 16:1 + Acyl carrier protein + H+  (cytosol)
   Genes: AT1G08510 or EG11542

295. _RXN_10654
   Cis-dodec-5-enoyl-[acyl-carrier protein] (n-C12:1) + Malonyl-[acyl-carrier protein] + H+ <=> 3-oxo-cis-D7-tetradecenoyl-ACPs + Acyl carrier protein + CO2  (cytosol)
   Genes: EG10274

296. _RXN_10655
   3-oxo-cis-D7-tetradecenoyl-ACPs + NADPH + H+ <=> 3-hydroxy-cis-D7-tetraecenoyl-ACPs + NADP+  (cytosol)
   Genes: EG11318

297. _RXN_10656
   3-hydroxy-cis-D7-tetraecenoyl-ACPs <=> a (2E,7Z)-tetradeca-2,7-dienoyl-[acp] + H2O  (cytosol)
   Genes: EG11284

298. _RXN_10657
   a (2E,7Z)-tetradeca-2,7-dienoyl-[acp] + NADH + H+ <=> Cis-Delta7-tetradecenoyl-ACPs + NAD+  (cytosol)
   Genes: EG11528

299. _RXN_10658
   Cis-Delta7-tetradecenoyl-ACPs + Malonyl-[acyl-carrier protein] + H+ <=> 3-oxo-cis-D9-hexadecenoyl-ACPs + Acyl carrier protein + CO2  (cytosol)
   Genes: EG10274

300. _RXN_10659
   3-oxo-cis-D9-hexadecenoyl-ACPs + NADPH + H+ <=> 3-hydroxy-cis-D9-hexaecenoyl-ACPs + NADP+  (cytosol)
   Genes: EG11318

301. _RXN_10660
   3-hydroxy-cis-D9-hexaecenoyl-ACPs <=> Trans-3-cis-9-palmitoleoyl-[acyl-carrier protein] + H2O  (cytosol)
   Genes: EG11284

302. _RXN_10661
   Trans-3-cis-9-palmitoleoyl-[acyl-carrier protein] + NADH + H+ <=> Cis-hexadec-9-enoyl-[acyl-carrier protein] (n-C16:1) + NAD+  (cytosol)
   Genes: EG11528

303. _RXN_11484
   Pimeloyl-[acyl-carrier protein] + L-Alanine + H+ <=> 8-Amino-7-oxononanoate + CO2 + Acyl carrier protein  (cytosol)
   Genes: G-318 or EG10121

304. _DAPASYN_RXN
   (S)-S-adenosyl-L-methionine + 8-Amino-7-oxononanoate => S-Adenosyl-4-methylthio-2-oxobutanoate + (7R,8S)-7,8-diaminononanoic acid  (cytosol)
   Genes: G-12146 or EG10117

305. _DETHIOBIOTIN_SYN_RXN
   (7R,8S)-7,8-diaminononanoic acid + CO2 + ATP <=> (+)-dethiobiotin + Phosphate + ADP + 3 H+  (cytosol)
   Genes: EG10120 or G-300

306. _RXN_17472
   (S)-S-adenosyl-L-methionine + S-sulfanyl-[sulfur acceptor] + (+)-dethiobiotin + 2 Reduced ferredoxin + H+ => Unsulfurated-Sulfur-Acceptors + 6-[(4R,5R)-2-oxo-5-(sulfanylmethyl)imidazolidin-4-yl]hexanoic acid + 5'-Deoxyadenosine + L-Methionine + 2 Oxidized ferredoxin  (cytosol)
   Genes: G-80657 or G-301 or AT2G43360 or EG10118

307. _RXN0_6550
   5'-Deoxyadenosine + H2O => 5'-deoxyribose + Adenine  (cytosol)
   Genes: G-80672 or EG11090

308. _RXN_21317
   ATP + 5'-deoxyribose <=> ADP + 5-Deoxy-alpha-D-ribose-1-phosphate + H+  (cytosol)
   Genes: G-80671

309. _RXN_21315
   5-Deoxy-alpha-D-ribose-1-phosphate <=> 5-deoxyribulose 1-phosphate  (cytosol)
   Genes: G-80670 or G-15512

310. _RXN_17473
   (S)-S-adenosyl-L-methionine + 6-[(4R,5R)-2-oxo-5-(sulfanylmethyl)imidazolidin-4-yl]hexanoic acid => Biotin + 5'-Deoxyadenosine + L-Methionine + H+  (cytosol)
   Genes: G-80657 or G-301 or AT2G43360 or EG10118

311. _BIOTINLIG_RXN
   a [biotin carboxyl-carrier protein]-L-lysine + Biotin + ATP => Diphosphate + AMP + a [biotin carboxyl-carrier protein]-N6-biotinyl-L-lysine + H+  (cytosol)
   Genes: AT2G25710 or EG10123

312. _RXN_7101
   2 a [biotin carboxyl-carrier protein]-N6-biotinyl-L-lysine => a [biotin carboxyl-carrier-protein dimer]-N6-biotinyl-L-lysine  (cytosol)

313. _RXN0_5055
   Acetyl-CoA + a [carboxyl-carrier protein dimer]-N6-carboxybiotinyl-L-lysine <=> Malonyl-CoA + a [biotin carboxyl-carrier-protein dimer]-N6-biotinyl-L-lysine  (cytosol)
   Genes: HS05598 or HS01211 or G185E-7559 or G185E-6463 or G-10369 or G-10368 or G-10367 or G-15073 or G-15074 or G-10474 or G-10475 or G-10476 or AT2G38040 or ATCG00500 or EG10217 or EG11647

314. _RXN_10059
   Lignoceroyl-ACPs + Malonyl-CoA + H+ <=> 3-oxo-cerotoyl-ACPs + CoA + CO2  (cytosol)
   Genes: G185E-6762

315. _RXN_10060
   3-oxo-cerotoyl-ACPs + NADPH + H+ <=> R-3-hydroxycerotoyl-ACPs + NADP+  (cytosol)
   Genes: G185E-6762

316. _RXN_10061
   R-3-hydroxycerotoyl-ACPs <=> Trans-D2-hexacos-2-enoyl-ACPs + H2O  (cytosol)
   Genes: G185E-6762

317. _RXN_10062
   Trans-D2-hexacos-2-enoyl-ACPs + NADH + H+ <=> Cerotoyl-ACPs + NAD+  (cytosol)
   Genes: G185E-6762

318. _RXN1G_536
   Cerotoyl-ACPs + CoA <=> 3'-phosphoadenosine 5'-{3-[(3R)-3-hydroxy-2,2-dimethyl-4-oxo-4-{[3-({2-[(hexacosanoyl)sulfanyl]ethyl}amino)-3-oxopropyl]amino}butyl] dihydrogen diphosphate} + Acyl carrier protein  (cytosol)
   Genes: G185E-6762

319. _RXN_11474
   Malonyl-[acp] methyl ester + Malonyl-[acyl-carrier protein] + H+ <=> 3-Ketoglutaryl-[acp] methyl ester + CO2 + Acyl carrier protein  (cytosol)

320. _RXN_11476
   3-Ketoglutaryl-[acp] methyl ester + NADPH + H+ <=> 3-Hydroxyglutaryl-[acyl-carrier protein] methyl ester + NADP+  (cytosol)
   Genes: EG11318

321. _RXN_11477
   3-Hydroxyglutaryl-[acyl-carrier protein] methyl ester <=> Enoylglutaryl-[acyl-carrier protein] methyl ester + H2O  (cytosol)
   Genes: EG11284

322. _RXN_11478
   Enoylglutaryl-[acyl-carrier protein] methyl ester + NADH + H+ <=> Glutaryl-[acyl-carrier protein] methyl ester + NAD+  (cytosol)
   Genes: EG11528

323. _RXN_11479
   Glutaryl-[acyl-carrier protein] methyl ester + Malonyl-[acyl-carrier protein] + H+ <=> 3-Ketopimeloyl-[acp] methyl ester + CO2 + Acyl carrier protein  (cytosol)
   Genes: EG10274

324. _RXN_11480
   3-Ketopimeloyl-[acp] methyl ester + NADPH + H+ <=> 3-Hydroxypimeloyl-[acyl-carrier protein] methyl ester + NADP+  (cytosol)
   Genes: EG11318

325. _RXN_11481
   3-Hydroxypimeloyl-[acyl-carrier protein] methyl ester <=> Enoylpimeloyl-[acyl-carrier protein] methyl ester + H2O  (cytosol)
   Genes: EG11284

326. _RXN_11482
   Enoylpimeloyl-[acyl-carrier protein] methyl ester + NADH + H+ <=> Pimeloyl-[acyl-carrier protein] methyl ester + NAD+  (cytosol)
   Genes: EG11528

327. _RXN_11483
   Pimeloyl-[acyl-carrier protein] methyl ester + H2O <=> Pimeloyl-[acyl-carrier protein] + Methanol + H+  (cytosol)
   Genes: G-58840 or G-15494 or G-15495 or G-17965 or HP0287 or EG10122

328. _METHYLGALLATE_RXN
   3,4-dihydroxy-5-methoxybenzoate + O2 <=> H+ + 2-Pyrone-4,6-dicarboxylate + Methanol  (cytosol)
   Genes: G-2262 or G-2261 or G-11550 or G-11551 or G-11552

329. _RXN_2462
   2-Pyrone-4,6-dicarboxylate + H2O => (1E)-4-oxobut-1-ene-1,2,4-tricarboxylic acid + H+  (cytosol)
   Genes: G-11547 or G-2543 or G-2546

330. _RXN_9983
   (1E)-4-oxobut-1-ene-1,2,4-tricarboxylic acid <=> (1E,3E)-4-hydroxybuta-1,3-diene-1,2,4-tricarboxylic acid  (cytosol)
   Genes: G1G01-2697

331. _RXN_2463
   (1E,3E)-4-hydroxybuta-1,3-diene-1,2,4-tricarboxylic acid + H2O <=> 2-Hydroxy-4-oxobutane-1,2,4-tricarboxylate  (cytosol)
   Genes: G-11553 or G-2547 or G-2283 or G1G01-2699

332. _RXN_2464
   2-Hydroxy-4-oxobutane-1,2,4-tricarboxylate => Pyruvate + Oxaloacetate  (cytosol)
   Genes: G-2548 or G-2549 or G-12460 or G-2284 or G1G01-2698

333. _PEPCARBOXYKIN_RXN
   Oxaloacetate + ATP => CO2 + Phosphoenolpyruvate + ADP  (cytosol)
   Genes: AT4G37870 or G-15381 or EG10688

334. _PEPCARBOX_RXN
   Phosphoenolpyruvate + Bicarbonate => Phosphate + Oxaloacetate  (cytosol)
   Genes: G-41 or G-2883 or G-11098 or AT3G14940 or EG10756

335. _OXALODECARB_RXN
   Oxaloacetate + H+ => Pyruvate + CO2  (cytosol)
   Genes: G-2549 or G-2548 or EG10256

336. _KDGALDOL_RXN
   5 Dehydro 4 deoxy D glucarate <=> Pyruvate + 2 Hydroxy 3 oxopropanoate  (cytosol)
   Genes: EG10016

337. _PEPSYNTH_RXN
   H2O + Pyruvate + ATP <=> 2 H+ + Phosphate + Phosphoenolpyruvate + AMP  (cytosol)
   Genes: G-58335 or EG10759

338. _KDO_8PSYNTH_RXN
   5-O-phosphonato-D-arabinofuranose + H2O + Phosphoenolpyruvate => 3-deoxy-8-O-phosphono-alpha-D-manno-oct-2-ulopyranosonic acid + Phosphate  (cytosol)
   Genes: AT1G79500 or EG10518

339. _KDO_8PPHOSPHAT_RXN
   3-deoxy-8-O-phosphono-alpha-D-manno-oct-2-ulopyranosonic acid + H2O => 3-Deoxy-D-manno-2-octulosonate + Phosphate  (cytosol)
   Genes: GCQ7-3299

340. _CPM_KDOSYNTH_RXN
   3-Deoxy-D-manno-2-octulosonate + CTP <=> CMP-3-deoxy-alpha-D-manno-octulosonic acid + Diphosphate  (cytosol)
   Genes: G-9254 or EG10519

341. _KDOTRANS2_RXN
   CMP-3-deoxy-alpha-D-manno-octulosonic acid + KDO-lipid IV(A) <=> KDO(2)-lipid IV(A) + CMP + H+  (cytosol)
   Genes: G-11884 or G-11886 or EG10520

342. _KDOTRANS_RXN
   CMP-3-deoxy-alpha-D-manno-octulosonic acid + 2,3,2'3'-Tetrakis(beta-hydroxymyristoyl)-D-glucosaminyl-1,6-beta-D-glucosamine 1,4'-bisphosphate <=> KDO-lipid IV(A) + CMP + H+  (cytosol)
   Genes: G-11884 or G-11886 or EG10520

343. _25119_RXN
   Shikimate 5-phosphate + Phosphoenolpyruvate <=> 5-O-(1-Carboxyvinyl)-3-phosphoshikimate + Phosphate  (cytosol)
   Genes: G-284 or YDR127W or EG10073

344. _CHORISMATE_SYNTHASE_RXN
   5-O-(1-Carboxyvinyl)-3-phosphoshikimate => Phosphate + Chorismate  (cytosol)
   Genes: G-285 or EG10075

345. _ANTHRANSYN_RXN
   Chorismate + L-Glutamine => H+ + Anthranilate + L-Glutamate + Pyruvate  (cytosol)
   Genes: G-239 or G-238 or G-2664 or G-2663 or G-10719 or G-12314 or G-12315 or G-12316 or G-12317 or EG11027 or EG11028

346. _PRTRANS_RXN
   Anthranilate + 5-Phospho-alpha-D-ribose 1-diphosphate => N-(5-Phospho-D-ribosyl)anthranilate + Diphosphate  (cytosol)
   Genes: G-239 or EG11027

347. _PRAISOM_RXN
   N-(5-Phospho-D-ribosyl)anthranilate <=> 1-(2-Carboxyphenylamino)-1-deoxy-D-ribulose 5-phosphate  (cytosol)
   Genes: G-231 or G-34499 or EG11026

348. _IGPSYN_RXN
   H+ + 1-(2-Carboxyphenylamino)-1-deoxy-D-ribulose 5-phosphate => C'-(3-Indolyl)-glycerol 3-phosphate + CO2 + H2O  (cytosol)
   Genes: G-232 or G-2641 or G-2662 or EG11026

349. _RXN0_2381
   C'-(3-Indolyl)-glycerol 3-phosphate <=> Indole + Glyceraldehyde 3-phosphate  (cytosol)
   Genes: G-233 or G-2621 or G-7842 or G-7841 or EG11024

350. _F16ALDOLASE_RXN
   1,6-di-O-phosphono-beta-D-fructofuranose <=> Dihydroxyacetone phosphate + Glyceraldehyde 3-phosphate  (cytosol)
   Genes: G-402 or G-403 or G-198 or G-9173 or G-17679 or G-17678 or G-9937 or G-11159 or G-11161 or HS03200 or HS07647 or HS06234 or EG10282 or G7129

351. _SEDOBISALDOL_RXN
   Dihydroxyacetone phosphate + D-Erythrose 4-phosphate <=> Sedoheptulose 1,7-bisphosphate  (cytosol)
   Genes: G-402 or G-403 or EG10282

352. _SEDOHEPTULOSE_BISPHOSPHATASE_RXN
   H2O + Sedoheptulose 1,7-bisphosphate => Sedoheptulose 7-phosphate + Phosphate  (cytosol)
   Genes: G-11888

353. _1TRANSKETO_RXN
   Sedoheptulose 7-phosphate + Glyceraldehyde 3-phosphate <=> D-Ribose 5-phosphate + D-Xylulose 5-phosphate  (cytosol)
   Genes: G-404 or G-165 or EG12100 or EG11427

354. _PRPPSYN_RXN
   D-Ribose 5-phosphate + ATP <=> H+ + 5-Phospho-alpha-D-ribose 1-diphosphate + AMP  (cytosol)
   Genes: G-157 or HS07410 or HS02317 or HS11931 or EG10774

355. _ATPPHOSPHORIBOSYLTRANS_RXN
   ATP + 5-Phospho-alpha-D-ribose 1-diphosphate => 1-(5-Phosphoribosyl)-ATP + Diphosphate  (cytosol)
   Genes: G-216 or AT1G58080 or AT1G09795 or EG10449

356. _HISTPRATPHYD_RXN
   1-(5-Phosphoribosyl)-ATP + H2O <=> 1-(5-Phosphoribosyl)-AMP + Diphosphate + H+  (cytosol)
   Genes: G-80664 or G-217 or AT1G31860 or EG10451

357. _HISTCYCLOHYD_RXN
   1-(5-Phosphoribosyl)-AMP + H2O <=> 1-(5-Phosphoribosyl)-5-[(5-phosphoribosylamino)methylideneamino]imidazole-4-carboxamide  (cytosol)
   Genes: G-217 or AT1G31860 or EG10451

358. _PRIBFAICARPISOM_RXN
   1-(5-Phosphoribosyl)-5-[(5-phosphoribosylamino)methylideneamino]imidazole-4-carboxamide <=> 5-[(5-phospho-1-deoxyribulos-1-ylamino)methylideneamino]-1-(5-phosphoribosyl)imidazole-4-carboxamide  (cytosol)
   Genes: G-218 or AT2G36230 or EG10444

359. _GLUTAMIDOTRANS_RXN
   5-[(5-phospho-1-deoxyribulos-1-ylamino)methylideneamino]-1-(5-phosphoribosyl)imidazole-4-carboxamide + L-Glutamine => H+ + L-Glutamate + D-erythro-1-(Imidazol-4-yl)glycerol 3-phosphate + 5-Amino-1-(5-Phospho-D-ribosyl)imidazole-4-carboxamide  (cytosol)
   Genes: EG10450 or EG10448 or AT4G26900 or G-219 or G-220

360. _RXN_10066
   5-Amino-1-(5-Phospho-D-ribosyl)imidazole-4-carboxamide + Formate + ATP => 5-Formamido-1-(5-phospho-D-ribosyl)imidazole-4-carboxamide + ADP + Phosphate  (cytosol)
   Genes: G-11182

361. _IMIDPHOSDEHYD_RXN
   D-erythro-1-(Imidazol-4-yl)glycerol 3-phosphate => 3-(Imidazol-4-yl)-2-oxopropyl phosphate + H2O  (cytosol)
   Genes: G-211 or AT3G22425 or EG10445

362. _GMP_SYN_GLUT_RXN
   (9-D-Ribosylxanthine)-5'-phosphate + H2O + L-Glutamine + ATP <=> 2 H+ + L-Glutamate + GMP + Diphosphate + AMP  (cytosol)
   Genes: EG10420 or YMR217W

363. _R341_RXN
   2 ATP + Hydrogenobyrinate + 2 L-Glutamine + 2 H2O <=> 2 ADP + Hydrogenobyrinate a,c diamide + 2 L-Glutamate + 2 H+ + 2 Phosphate  (cytosol)
   Genes: G-487

364. _R342_RXN
   Hydrogenobyrinate a,c diamide + Co2+ + ATP + H2O <=> 3 H+ + Cob(II)yrinate a,c diamide + ADP + Phosphate  (cytosol)
   Genes: G-491 or G-492 or G-504

365. _RXN_19344
   Cob(II)yrinate a,c diamide + a <=> cob(II)yrinate a,c-diamide-[corrinoid adenosyltranferase]  (cytosol)
   Genes: G-10061 or G-505

366. _R343_RXN
   2 cob(II)yrinate a,c-diamide-[corrinoid adenosyltranferase] + FADH2 <=> 2 cob(I)yrinate a,c-diamide-[corrinoid adenosyltranferase] + FAD + 2 H+  (cytosol)
   Genes: G-10072 or G-11349

367. _R344_RXN
   2 ATP + 2 cob(I)yrinate a,c-diamide-[corrinoid adenosyltranferase] <=> 2 Adenosyl cobyrinate a,c diamide + 2 a + 2 Inorganic triphosphate  (cytosol)
   Genes: G-10061 or G-505

368. _R345_RXN
   4 ATP + Adenosyl cobyrinate a,c diamide + 4 L-Glutamine + 4 H2O <=> 4 ADP + Adenosyl-cobyric acid + 4 L-Glutamate + 4 H+ + 4 Phosphate  (cytosol)
   Genes: G-506 or G-10064

369. _RXN_6261
   ATP + Adenosyl-cobyric acid + D-1-Aminopropan-2-ol O-phosphate <=> ADP + Adenosyl cobinamide phosphate + Phosphate + H+  (cytosol)
   Genes: G-10069 or G-501 or G-11344

370. _COBINAMIDEKIN_RXN
   5'-deoxy-5'-adenosylcobinamide + ATP <=> H+ + Adenosyl cobinamide phosphate + ADP  (cytosol)
   Genes: G-502 or G-10056

371. _COBINPGUANYLYLTRANS_RXN
   H+ + Adenosyl cobinamide phosphate + GTP <=> Adenosine-GDP-cobinamide + Diphosphate  (cytosol)
   Genes: G-502 or G-10056 or G-11343

372. _COBALAMIN5PSYN_RXN
   Adenosine-GDP-cobinamide + N1-(5-Phospho-alpha-D-ribosyl)-5,6-dimethylbenzimidazole <=> AdoCbl-5'P + GMP + H+  (cytosol)
   Genes: G-10053 or G-503 or G-11345 or EG12150

373. _RXN_8770
   AdoCbl-5'P + H2O <=> Adenosylcobalamin + Phosphate  (cytosol)
   Genes: G-10054 or G-11342 or G-11341 or G6349

374. _RXN_7609
   GMP + H2O => Guanosine + Phosphate  (cytosol)
   Genes: HS01216 or G3O-30218 or G7742

375. _GUANYL_KIN_RXN
   ATP + GMP <=> ADP + GDP  (cytosol)
   Genes: HS07104 or AT2G41880 or YDR454C or EG10965

376. _63110_RXN
   (2R)-(-)-2-hydroxypropylamine + Adenosyl-cobyric acid + ATP => H+ + ADP + Phosphate + 5'-deoxy-5'-adenosylcobinamide  (cytosol)

377. _R346_RXN
   5'-deoxy-5'-adenosylcobinamide + H2O => (2R)-(-)-2-hydroxypropylamine + Adenosyl-cobyric acid  (cytosol)
   Genes: G-11339 or G-11342

378. _RXN_15003
   L-Glutamate + LysW-C-Terminal-L-Glutamate + ATP => LysW-L-glutamate + ADP + Phosphate + H+  (cytosol)
   Genes: G-17812

379. _RXN_15005
   LysW-L-glutamate + ATP => LysW-L-glutamate-5-phosphate + ADP  (cytosol)
   Genes: G-17813

380. _RXN_15006
   LysW-L-glutamate-5-phosphate + NADPH + H+ => LysW-L-glutamate 5-semialdehyde + NADP+ + Phosphate  (cytosol)
   Genes: G-17814

381. _GLUTAMINESYN_RXN
   Ammonia + L-Glutamate + ATP => H+ + L-Glutamine + ADP + Phosphate  (cytosol)
   Genes: AT5G37600 or AT1G66200 or AT3G17820 or AT5G16570 or AT5G35630 or YPR035W or HS06066 or G-10006 or G-10248 or SYNPCC7942_2156 or SYNPCC7942_2296 or SYNPCC7942_0169 or G-14574 or EG10383

382. _PRPPAMIDOTRANS_RXN
   5-Phospho-alpha-D-ribose 1-diphosphate + L-Glutamine + H2O => 5-Phospho-beta-D-ribosylamine + Diphosphate + L-Glutamate  (cytosol)
   Genes: YMR300C or HS05157 or EG10794

383. _GLYRIBONUCSYN_RXN
   5-Phospho-beta-D-ribosylamine + ATP + Glycine <=> H+ + ADP + Phosphate + N1-(5-Phospho-D-ribosyl)glycinamide  (cytosol)
   Genes: YGL234W or HS08358 or EG10792